A KEGG organism pathway
Organism: Xanthomonas arboricola (Prokaryotes > Bacteria > other Gammaproteobacteria > Xanthomonas) (part 2 of 8)
Derived from the reference map by orthology, which does not show that the pathway is active here.

Reaction sequence 7:
- Alternative to steps 2-3: (S)-2-Acetolactate => (R)-2,3-Dihydroxy-3-methylbutanoate. (R)-2,3-Dihydroxy-3-methylbutanoate + NADP+ <=> (S)-2-Acetolactate + NADPH + H+ (R04439, EC 1.1.1.86). Catalysed by ketol-acid reductoisomerase: XB05_11900.
Step 4: (R)-2,3-Dihydroxy-3-methylbutanoate <=> 3-Methyl-2-oxobutanoic acid. (R)-2,3-Dihydroxy-3-methylbutanoate <=> 3-Methyl-2-oxobutanoic acid + H2O (R04441, EC 4.2.1.9). Catalysed by dihydroxy-acid dehydratase: XB05_18345.
Step 5: 3-Methyl-2-oxobutanoic acid <=> L-Valine. L-Valine + 2-Oxoglutarate <=> 3-Methyl-2-oxobutanoic acid + L-Glutamate (R01214, EC 2.6.1.42). Catalysed by branched-chain amino acid aminotransferase: XB05_21485.
Step 6: New starting compound: 2-Oxobutanoate <=> (S)-2-Aceto-2-hydroxybutanoate. Pyruvate + 2-Oxobutanoate <=> (S)-2-Aceto-2-hydroxybutanoate + CO2 (R08648, EC 2.2.1.6). Catalysed by acetolactate synthase I/II/III large subunit: XB05_11905; acetolactate synthase II small subunit: XB05_11910.
Step 7: (S)-2-Aceto-2-hydroxybutanoate <=> (R)-3-Hydroxy-3-methyl-2-oxopentanoate (R05069, EC 1.1.1.86). Catalysed by ketol-acid reductoisomerase: XB05_11900.
Step 8: (R)-3-Hydroxy-3-methyl-2-oxopentanoate => (R)-2,3-Dihydroxy-3-methylpentanoate. (R)-2,3-Dihydroxy-3-methylpentanoate + NADP+ <=> (R)-3-Hydroxy-3-methyl-2-oxopentanoate + NADPH + H+ (R05068, EC 1.1.1.86). Catalysed by ketol-acid reductoisomerase: XB05_11900.
Step 9: (R)-2,3-Dihydroxy-3-methylpentanoate <=> (S)-3-Methyl-2-oxopentanoic acid. (R)-2,3-Dihydroxy-3-methylpentanoate <=> (S)-3-Methyl-2-oxopentanoic acid + H2O (R05070, EC 4.2.1.9). Catalysed by dihydroxy-acid dehydratase: XB05_18345.
Step 10: (S)-3-Methyl-2-oxopentanoic acid <=> L-Isoleucine. L-Isoleucine + 2-Oxoglutarate <=> (S)-3-Methyl-2-oxopentanoic acid + L-Glutamate (R02199, EC 2.6.1.42). Catalysed by branched-chain amino acid aminotransferase: XB05_21485.

Reaction sequence 8:
Step 1: L-Glutamate <=> L-Glutamyl-tRNA(Glu). tRNA(Glu) + L-Glutamate + ATP <=> L-Glutamyl-tRNA(Glu) + Diphosphate + AMP (R05578, EC 6.1.1.17). Catalysed by glutamyl-tRNA synthetase: XB05_09055.
Step 2: L-Glutamyl-tRNA(Glu) <=> (S)-4-Amino-5-oxopentanoate. L-Glutamyl-tRNA(Glu) + NADPH + H+ <=> (S)-4-Amino-5-oxopentanoate + tRNA(Glu) + NADP+ (R04109, EC 1.2.1.70). Catalysed by glutamyl-tRNA reductase: XB05_21565.
Step 3: (S)-4-Amino-5-oxopentanoate <=> 5-Aminolevulinate. 5-Aminolevulinate <=> (S)-4-Amino-5-oxopentanoate (R02272, EC 5.4.3.8). Catalysed by glutamate-1-semialdehyde 2,1-aminomutase: XB05_11725.
Step 4: 5-Aminolevulinate <=> Porphobilinogen. 2 5-Aminolevulinate <=> Porphobilinogen + 2 H2O (R00036, EC 4.2.1.24). Catalysed by porphobilinogen synthase: XB05_15305.
Step 5: Porphobilinogen <=> Hydroxymethylbilane. 4 Porphobilinogen + H2O <=> Hydroxymethylbilane + 4 Ammonia (R00084, EC 2.5.1.61). Catalysed by hydroxymethylbilane synthase: XB05_20670.
Step 6: Hydroxymethylbilane <=> Uroporphyrinogen III. Hydroxymethylbilane <=> Uroporphyrinogen III + H2O (R03165, EC 4.2.1.75). Catalysed by uroporphyrinogen-III synthase: XB05_17765.
Step 7: Uroporphyrinogen III <=> Coproporphyrinogen III. Uroporphyrinogen III <=> Coproporphyrinogen III + 4 CO2 (R03197, EC 4.1.1.37). Catalysed by uroporphyrinogen decarboxylase: hemE (XB05_09805).
Step 8: Coproporphyrinogen III <=> Protoporphyrinogen IX. Coproporphyrinogen III + Oxygen <=> Protoporphyrinogen IX + 2 CO2 + 2 H2O (R03220, EC 1.3.3.3). Catalysed by coproporphyrinogen III oxidase: XB05_15605. Alternatively: Coproporphyrinogen III + 2 S-Adenosyl-L-methionine <=> Protoporphyrinogen IX + 2 CO2 + 2 L-Methionine + 2 5'-Deoxyadenosine (R06895, EC 1.3.98.3). Catalysed by oxygen-independent coproporphyrinogen III oxidase: XB05_16220.
Step 9: Protoporphyrinogen IX <=> Protoporphyrin. Protoporphyrinogen IX + 3 Acceptor <=> Protoporphyrin + 3 Reduced acceptor (R12605, EC 1.3.99.-). Catalysed by protoporphyrinogen IX oxidase: XB05_02005.
Step 10: Protoporphyrin <=> Heme. Protoporphyrin + Fe2+ <=> Heme + 2 H+ (R00310, EC 4.98.1.1). Catalysed by protoporphyrin/coproporphyrin ferrochelatase: XB05_15985.

Reaction sequence 9:
Step 1: 5-Phospho-alpha-D-ribose 1-diphosphate <=> 1-(5-Phospho-D-ribosyl)-ATP. 1-(5-Phospho-D-ribosyl)-ATP + Diphosphate <=> ATP + 5-Phospho-alpha-D-ribose 1-diphosphate (R01071, EC 2.4.2.17). Catalysed by ATP phosphoribosyltransferase: XB05_04265.
Step 2: 1-(5-Phospho-D-ribosyl)-ATP <=> Phosphoribosyl-AMP. 1-(5-Phospho-D-ribosyl)-ATP + H2O <=> Phosphoribosyl-AMP + Diphosphate (R04035, EC 3.6.1.31). Catalysed by phosphoribosyl-AMP cyclohydrolase / phosphoribosyl-ATP pyrophosphohydrolase: XB05_04300.
Step 3: Phosphoribosyl-AMP <=> 5-(5-Phospho-D-ribosylaminoformimino)-1-(5-phosphoribosyl)-imidazole-4-carboxamide. Phosphoribosyl-AMP + H2O <=> 5-(5-Phospho-D-ribosylaminoformimino)-1-(5-phosphoribosyl)-imidazole-4-carboxamide (R04037, EC 3.5.4.19). Catalysed by phosphoribosyl-AMP cyclohydrolase / phosphoribosyl-ATP pyrophosphohydrolase: XB05_04300.
Step 4: 5-(5-Phospho-D-ribosylaminoformimino)-1-(5-phosphoribosyl)-imidazole-4-carboxamide <=> N-(5'-Phospho-D-1'-ribulosylformimino)-5-amino-1-(5''-phospho-D-ribosyl)-4-imidazolecarboxamide (R04640, EC 5.3.1.16). Catalysed by phosphoribosylformimino-5-aminoimidazole carboxamide ribotide isomerase: XB05_04290.
Step 5: N-(5'-Phospho-D-1'-ribulosylformimino)-5-amino-1-(5''-phospho-D-ribosyl)-4-imidazolecarboxamide <=> D-erythro-1-(Imidazol-4-yl)glycerol 3-phosphate. N-(5'-Phospho-D-1'-ribulosylformimino)-5-amino-1-(5''-phospho-D-ribosyl)-4-imidazolecarboxamide + L-Glutamine <=> D-erythro-1-(Imidazol-4-yl)glycerol 3-phosphate + 1-(5'-Phosphoribosyl)-5-amino-4-imidazolecarboxamide + L-Glutamate (R04558, EC 4.3.2.10). Catalysed by imidazole glycerol-phosphate synthase subunit HisF: XB05_04295; imidazole glycerol-phosphate synthase subunit HisH: hisH (XB05_04285).
Step 6: D-erythro-1-(Imidazol-4-yl)glycerol 3-phosphate <=> 3-(Imidazol-4-yl)-2-oxopropyl phosphate. D-erythro-1-(Imidazol-4-yl)glycerol 3-phosphate <=> 3-(Imidazol-4-yl)-2-oxopropyl phosphate + H2O (R03457, EC 4.2.1.19). Catalysed by imidazoleglycerol-phosphate dehydratase / histidinol-phosphatase: XB05_04280.
Step 7: 3-(Imidazol-4-yl)-2-oxopropyl phosphate <=> L-Histidinol phosphate. L-Histidinol phosphate + 2-Oxoglutarate <=> 3-(Imidazol-4-yl)-2-oxopropyl phosphate + L-Glutamate (R03243, EC 2.6.1.9). Catalysed by histidinol-phosphate aminotransferase: XB05_03195, XB05_04275, XB05_11745.
Step 8: L-Histidinol phosphate <=> L-Histidinol. L-Histidinol phosphate + H2O <=> L-Histidinol + Orthophosphate (R03013, EC 3.1.3.15). Catalysed by imidazoleglycerol-phosphate dehydratase / histidinol-phosphatase: XB05_04280.
Step 9: L-Histidinol <=> L-Histidinal. L-Histidinol + NAD+ <=> L-Histidinal + NADH + H+ (R03012, EC 1.1.1.23). Catalysed by histidinol dehydrogenase: hisD (XB05_04270).
Step 10: L-Histidinal <=> L-Histidine. L-Histidinal + H2O + NAD+ <=> L-Histidine + NADH + H+ (R01163, EC 1.1.1.23). Catalysed by histidinol dehydrogenase: hisD.

Reaction sequence 10:
Step 1: alpha-D-Glucose <=> alpha-D-Glucose 6-phosphate. ATP + alpha-D-Glucose <=> ADP + alpha-D-Glucose 6-phosphate (R01786, EC 2.7.1.2). Catalysed by glucokinase: XB05_06005, XB05_10020, XB05_10300.
Step 2: alpha-D-Glucose 6-phosphate <=> D-Fructose 6-phosphate. Reaction R13199 (XB05_04000), as in step 9 of reaction sequence 6.
Step 3: D-Fructose 6-phosphate <=> D-Fructose 1,6-bisphosphate. ATP + D-Fructose 6-phosphate <=> ADP + D-Fructose 1,6-bisphosphate (R00756, EC 2.7.1.11). Catalysed by ATP-dependent phosphofructokinase / diphosphate-dependent phosphofructokinase: XB05_11830.
Step 4: D-Fructose 1,6-bisphosphate <=> Glycerone phosphate + D-Glyceraldehyde 3-phosphate (R01068, EC 4.1.2.13). Catalysed by fructose-bisphosphate aldolase, class I: XB05_11285.
Step 5: Glycerone phosphate <=> D-Glyceraldehyde 3-phosphate. D-Glyceraldehyde 3-phosphate <=> Glycerone phosphate (R01015, EC 5.3.1.1). Catalysed by triosephosphate isomerase (TIM): XB05_08220.
Step 6: D-Glyceraldehyde 3-phosphate <=> 3-Phospho-D-glyceroyl phosphate. D-Glyceraldehyde 3-phosphate + Orthophosphate + NAD+ <=> 3-Phospho-D-glyceroyl phosphate + NADH + H+ (R01061, EC 1.2.1.12). Catalysed by glyceraldehyde 3-phosphate dehydrogenase (phosphorylating): XB05_11330.
Step 7: 3-Phospho-D-glyceroyl phosphate <=> 3-Phospho-D-glycerate. ATP + 3-Phospho-D-glycerate <=> ADP + 3-Phospho-D-glyceroyl phosphate (R01512, EC 2.7.2.3). Catalysed by phosphoglycerate kinase: XB05_11300.
Step 8: 3-Phospho-D-glycerate <=> 2-Phospho-D-glycerate. 2-Phospho-D-glycerate <=> 3-Phospho-D-glycerate (R01518, EC 5.4.2.11). Catalysed by 2,3-bisphosphoglycerate-dependent phosphoglycerate mutase: gpmA (XB05_09170).
Step 9: 2-Phospho-D-glycerate <=> Phosphoenolpyruvate. 2-Phospho-D-glycerate <=> Phosphoenolpyruvate + H2O (R00658, EC 4.2.1.11). Catalysed by enolase 1/2/3: eno (XB05_03650).
Step 10: Phosphoenolpyruvate <=> Pyruvate. ATP + Pyruvate <=> ADP + Phosphoenolpyruvate (R00200, EC 2.7.1.40). Catalysed by pyruvate kinase: XB05_11290.

Reaction sequence 11:
Step 1: L-Aspartate <=> 4-Phospho-L-aspartate. ATP + L-Aspartate <=> ADP + 4-Phospho-L-aspartate (R00480, EC 2.7.2.4). Catalysed by bifunctional aspartokinase / homoserine dehydrogenase 1: XB05_04220; bifunctional diaminopimelate decarboxylase / aspartate kinase: XB05_09300.
Step 2: 4-Phospho-L-aspartate <=> L-Aspartate 4-semialdehyde. L-Aspartate 4-semialdehyde + Orthophosphate + NADP+ <=> 4-Phospho-L-aspartate + NADPH + H+ (R02291, EC 1.2.1.11). Catalysed by aspartate-semialdehyde dehydrogenase: XB05_08305.
Step 3: L-Aspartate 4-semialdehyde <=> (2S,4S)-4-Hydroxy-2,3,4,5-tetrahydrodipicolinate. L-Aspartate 4-semialdehyde + Pyruvate <=> (2S,4S)-4-Hydroxy-2,3,4,5-tetrahydrodipicolinate + H2O (R10147, EC 4.3.3.7). Catalysed by 4-hydroxy-tetrahydrodipicolinate synthase: XB05_03855.
Step 4: (2S,4S)-4-Hydroxy-2,3,4,5-tetrahydrodipicolinate <=> 2,3,4,5-Tetrahydrodipicolinate. 2,3,4,5-Tetrahydrodipicolinate + NAD+ + H2O <=> (2S,4S)-4-Hydroxy-2,3,4,5-tetrahydrodipicolinate + NADH + H+ (R04198, EC 1.17.1.8). Catalysed by 4-hydroxy-tetrahydrodipicolinate reductase: XB05_04430. Alternatively: 2,3,4,5-Tetrahydrodipicolinate + NADP+ + H2O <=> (2S,4S)-4-Hydroxy-2,3,4,5-tetrahydrodipicolinate + NADPH + H+ (R04199, EC 1.17.1.8). Catalysed by 4-hydroxy-tetrahydrodipicolinate reductase: XB05_04430.
Step 5: 2,3,4,5-Tetrahydrodipicolinate <=> N-Succinyl-2-L-amino-6-oxoheptanedioate. Succinyl-CoA + 2,3,4,5-Tetrahydrodipicolinate + H2O <=> CoA + N-Succinyl-2-L-amino-6-oxoheptanedioate (R04365, EC 2.3.1.117). Catalysed by 2,3,4,5-tetrahydropyridine-2,6-dicarboxylate N-succinyltransferase: XB05_02145.
Step 6: N-Succinyl-2-L-amino-6-oxoheptanedioate <=> N-Succinyl-LL-2,6-diaminoheptanedioate. N-Succinyl-LL-2,6-diaminoheptanedioate + 2-Oxoglutarate <=> N-Succinyl-2-L-amino-6-oxoheptanedioate + L-Glutamate (R04475, EC 2.6.1.17). Catalysed by acetylornithine/N-succinyldiaminopimelate aminotransferase: XB05_05120, XB05_11775.
Step 7: N-Succinyl-LL-2,6-diaminoheptanedioate <=> LL-2,6-Diaminoheptanedioate. N-Succinyl-LL-2,6-diaminoheptanedioate + H2O <=> Succinate + LL-2,6-Diaminoheptanedioate (R02734, EC 3.5.1.18). Catalysed by succinyl-diaminopimelate desuccinylase: XB05_02160.
Step 8: LL-2,6-Diaminoheptanedioate <=> meso-2,6-Diaminoheptanedioate (R02735, EC 5.1.1.7). Catalysed by diaminopimelate epimerase: XB05_20610.
Step 9: meso-2,6-Diaminoheptanedioate <=> L-Lysine. meso-2,6-Diaminoheptanedioate <=> L-Lysine + CO2 (R00451, EC 4.1.1.20). Catalysed by diaminopimelate decarboxylase: XB05_10595; bifunctional diaminopimelate decarboxylase / aspartate kinase: XB05_09300.

Reaction sequence 12:
Step 1: GTP <=> 2,5-Diamino-6-(5-phospho-D-ribosylamino)pyrimidin-4(3H)-one. GTP + 4 H2O <=> Formate + 2,5-Diamino-6-(5-phospho-D-ribosylamino)pyrimidin-4(3H)-one + 2 Orthophosphate (R00425, EC 3.5.4.25). Catalysed by GTP cyclohydrolase II: XB05_13960; 3,4-dihydroxy 2-butanone 4-phosphate synthase / GTP cyclohydrolase II: XB05_12355.
Step 2: 2,5-Diamino-6-(5-phospho-D-ribosylamino)pyrimidin-4(3H)-one <=> 5-Amino-6-(5'-phosphoribosylamino)uracil. 2,5-Diamino-6-(5-phospho-D-ribosylamino)pyrimidin-4(3H)-one + H2O <=> 5-Amino-6-(5'-phosphoribosylamino)uracil + Ammonia (R03459, EC 3.5.4.26). Catalysed by diaminohydroxyphosphoribosylaminopyrimidine deaminase / 5-amino-6-(5-phosphoribosylamino)uracil reductase: XB05_12370.
Step 3: 5-Amino-6-(5'-phosphoribosylamino)uracil <=> 5-Amino-6-(5'-phospho-D-ribitylamino)uracil. 5-Amino-6-(5'-phospho-D-ribitylamino)uracil + NADP+ <=> 5-Amino-6-(5'-phosphoribosylamino)uracil + NADPH + H+ (R03458, EC 1.1.1.193). Catalysed by diaminohydroxyphosphoribosylaminopyrimidine deaminase / 5-amino-6-(5-phosphoribosylamino)uracil reductase: XB05_12370.
Step 4: 5-Amino-6-(5'-phospho-D-ribitylamino)uracil <=> 5-Amino-6-(1-D-ribitylamino)uracil. 5-Amino-6-(5'-phospho-D-ribitylamino)uracil + H2O <=> 5-Amino-6-(1-D-ribitylamino)uracil + Orthophosphate (R07280, EC 3.1.3.104). Catalysed by FMN hydrolase / 5-amino-6-(5-phospho-D-ribitylamino)uracil phosphatase: XB05_14830.
Step 5: New starting compound: D-Ribulose 5-phosphate <=> L-3,4-Dihydroxybutan-2-one 4-phosphate. D-Ribulose 5-phosphate <=> L-3,4-Dihydroxybutan-2-one 4-phosphate + Formate (R07281, EC 4.1.99.12). Catalysed by 3,4-dihydroxy 2-butanone 4-phosphate synthase / GTP cyclohydrolase II: XB05_12355.
Step 6: 5-Amino-6-(1-D-ribitylamino)uracil + L-3,4-Dihydroxybutan-2-one 4-phosphate <=> 6,7-Dimethyl-8-(D-ribityl)lumazine. 5-Amino-6-(1-D-ribitylamino)uracil + L-3,4-Dihydroxybutan-2-one 4-phosphate <=> 6,7-Dimethyl-8-(D-ribityl)lumazine + 2 H2O + Orthophosphate (R04457, EC 2.5.1.78). Catalysed by 6,7-dimethyl-8-ribityllumazine synthase: XB05_12350.
Step 7: 6,7-Dimethyl-8-(D-ribityl)lumazine <=> Riboflavin. 2 6,7-Dimethyl-8-(D-ribityl)lumazine <=> Riboflavin + 5-Amino-6-(1-D-ribitylamino)uracil (R00066, EC 2.5.1.9). Catalysed by riboflavin synthase: XB05_12360.
Step 8: Riboflavin <=> FMN. ATP + Riboflavin <=> ADP + FMN (R00549, EC 2.7.1.26). Catalysed by riboflavin kinase / FMN adenylyltransferase: XB05_01035.
Step 9: FMN <=> FAD. ATP + FMN <=> Diphosphate + FAD (R00161, EC 2.7.7.2). Catalysed by riboflavin kinase / FMN adenylyltransferase: XB05_01035.

Reaction sequence 13 (genes listed for only part of it):
Step 1: L-Methionine <=> S-Adenosyl-L-methionine. Orthophosphate + Diphosphate + S-Adenosyl-L-methionine <=> ATP + L-Methionine + H2O (R00177, EC 2.5.1.6). Catalysed by S-adenosylmethionine synthetase: XB05_20990.
Step 2: S-Adenosyl-L-methionine <=> S-Adenosylmethioninamine. S-Adenosyl-L-methionine + H+ <=> S-Adenosylmethioninamine + CO2 (R00178, EC 4.1.1.50). Catalysed by S-adenosylmethionine decarboxylase: XB05_19475.
Step 3: S-Adenosylmethioninamine <=> 5'-Methylthioadenosine. S-Adenosylmethioninamine + Putrescine <=> 5'-Methylthioadenosine + Spermidine (R01920, EC 2.5.1.16). Catalysed by spermidine synthase: XB05_03095, XB05_14580.
Step 4: 5'-Methylthioadenosine <=> 5-Methylthio-D-ribose. Reaction R01401. No gene is listed for this step.
Step 5: 5-Methylthio-D-ribose <=> S-Methyl-5-thio-D-ribose 1-phosphate. Reaction R04143. No gene is listed for this step.
- Alternative to steps 4-5: 5'-Methylthioadenosine <=> S-Methyl-5-thio-D-ribose 1-phosphate. 5'-Methylthioadenosine + Orthophosphate <=> Adenine + S-Methyl-5-thio-D-ribose 1-phosphate (R01402, EC 2.4.2.28). Catalysed by purine-nucleoside/S-methyl-5'-thioadenosine phosphorylase / adenosine deaminase: XB05_10755.
Step 6: S-Methyl-5-thio-D-ribose 1-phosphate <=> S-Methyl-5-thio-D-ribulose 1-phosphate (R04420, EC 5.3.1.23). Catalysed by methylthioribose-1-phosphate isomerase: XB05_03220.
Step 7: S-Methyl-5-thio-D-ribulose 1-phosphate <=> 2,3-Diketo-5-methylthiopentyl-1-phosphate. S-Methyl-5-thio-D-ribulose 1-phosphate <=> 2,3-Diketo-5-methylthiopentyl-1-phosphate + H2O (R07392, EC 4.2.1.109). Catalysed by methylthioribulose-1-phosphate dehydratase: XB05_04325.
Step 8: 2,3-Diketo-5-methylthiopentyl-1-phosphate <=> 2-Hydroxy-3-keto-5-methylthiopentenyl-1-phosphate. Reaction R07393. No gene is listed for this step.
Step 9: 2-Hydroxy-3-keto-5-methylthiopentenyl-1-phosphate <=> 1,2-Dihydroxy-5-(methylthio)pent-1-en-3-one. Reaction R07394. No gene is listed for this step.
- Alternative to steps 8-9: 2,3-Diketo-5-methylthiopentyl-1-phosphate <=> 1,2-Dihydroxy-5-(methylthio)pent-1-en-3-one. 2,3-Diketo-5-methylthiopentyl-1-phosphate + H2O <=> 1,2-Dihydroxy-5-(methylthio)pent-1-en-3-one + Orthophosphate (R07395, EC 3.1.3.77). Catalysed by enolase-phosphatase E1: XB05_04315.
Step 10: 1,2-Dihydroxy-5-(methylthio)pent-1-en-3-one <=> 4-Methylthio-2-oxobutanoic acid. 1,2-Dihydroxy-5-(methylthio)pent-1-en-3-one + Oxygen <=> 4-Methylthio-2-oxobutanoic acid + Formate (R07364, EC 1.13.11.54). Catalysed by 1,2-dihydroxy-3-keto-5-methylthiopentene dioxygenase: XB05_04320.
Step 11: 4-Methylthio-2-oxobutanoic acid <=> L-Methionine. 4-Methylthio-2-oxobutanoic acid + L-Glutamate <=> L-Methionine + 2-Oxoglutarate (R07396, EC 2.6.1.57). Catalysed by aromatic-amino-acid transaminase: XB05_17200.

Reaction sequence 14:
Step 1: L-Leucine <=> 4-Methyl-2-oxopentanoate. L-Leucine + 2-Oxoglutarate <=> 4-Methyl-2-oxopentanoate + L-Glutamate (R01090, EC 2.6.1.42). Catalysed by branched-chain amino acid aminotransferase: XB05_21485.
Step 2: 4-Methyl-2-oxopentanoate + Enzyme N6-(lipoyl)lysine => [Dihydrolipoyllysine-residue (2-methylpropanoyl)transferase] S-(3-methylbutanoyl)dihydrolipoyllysine. 4-Methyl-2-oxopentanoate + Thiamin diphosphate <=> 3-Methyl-1-hydroxybutyl-ThPP + CO2 (R07601, EC 1.2.4.4). Catalysed by 2-oxoisovalerate dehydrogenase E1 component subunit alpha: XB05_18725; 2-oxoisovalerate dehydrogenase E1 component subunit beta: XB05_18720. Then: 3-Methyl-1-hydroxybutyl-ThPP + Enzyme N6-(lipoyl)lysine <=> [Dihydrolipoyllysine-residue (2-methylpropanoyl)transferase] S-(3-methylbutanoyl)dihydrolipoyllysine + Thiamin diphosphate (R07602, EC 1.2.4.4). Catalysed by 2-oxoisovalerate dehydrogenase E1 component subunit alpha: XB05_18725; 2-oxoisovalerate dehydrogenase E1 component subunit beta: XB05_18720.
Step 3: [Dihydrolipoyllysine-residue (2-methylpropanoyl)transferase] S-(3-methylbutanoyl)dihydrolipoyllysine <=> 3-Methylbutanoyl-CoA + Enzyme N6-(dihydrolipoyl)lysine. 3-Methylbutanoyl-CoA + Enzyme N6-(dihydrolipoyl)lysine <=> CoA + [Dihydrolipoyllysine-residue (2-methylpropanoyl)transferase] S-(3-methylbutanoyl)dihydrolipoyllysine (R04097, EC 2.3.1.168). Catalysed by 2-oxoisovalerate dehydrogenase E2 component (dihydrolipoyl transacylase): XB05_18710.
Step 4: Enzyme N6-(dihydrolipoyl)lysine <=> Enzyme N6-(lipoyl)lysine. Reaction R07618 (XB05_02770, XB05_13100), as in step 6 of reaction sequence 3.
Step 5: From the product of step 3: 3-Methylbutanoyl-CoA <=> 3-Methylcrotonyl-CoA. 3-Methylbutanoyl-CoA + FAD <=> 3-Methylcrotonyl-CoA + FADH2 (R04095, EC 1.3.8.4). Catalysed by isovaleryl-CoA dehydrogenase: XB05_18030.
Step 6: 3-Methylcrotonyl-CoA <=> 3-Methylglutaconyl-CoA. ATP + 3-Methylcrotonyl-CoA + HCO3- <=> ADP + Orthophosphate + 3-Methylglutaconyl-CoA (R04138, EC 6.4.1.4). Catalysed by 3-methylcrotonyl-CoA carboxylase alpha subunit: XB05_18020; 3-methylcrotonyl-CoA carboxylase beta subunit: XB05_18025.
Step 7: 3-Methylglutaconyl-CoA <=> (S)-3-Hydroxy-3-methylglutaryl-CoA. (S)-3-Hydroxy-3-methylglutaryl-CoA <=> 3-Methylglutaconyl-CoA + H2O (R02085, EC 4.2.1.18). Catalysed by methylglutaconyl-CoA hydratase: XB05_04390.
Step 8: (S)-3-Hydroxy-3-methylglutaryl-CoA <=> Acetoacetate. (S)-3-Hydroxy-3-methylglutaryl-CoA <=> Acetyl-CoA + Acetoacetate (R01360, EC 4.1.3.4). Catalysed by hydroxymethylglutaryl-CoA lyase: XB05_04385.

Reaction sequence 15:
Step 1: ADP <=> dADP. dADP + Thioredoxin disulfide + H2O <=> Thioredoxin + ADP (R02017, EC 1.17.4.1). Catalysed by ribonucleoside-diphosphate reductase alpha chain: XB05_15450; ribonucleoside-diphosphate reductase beta chain: XB05_15445.
Step 2: dADP <=> dATP. ATP + dADP <=> ADP + dATP (R01137, EC 2.7.4.6). Catalysed by nucleoside-diphosphate kinase: XB05_05485.
Step 3: New starting compound: GDP <=> dGDP. dGDP + Thioredoxin disulfide + H2O <=> GDP + Thioredoxin (R02019, EC 1.17.4.1). Catalysed by ribonucleoside-diphosphate reductase alpha chain: XB05_15450; ribonucleoside-diphosphate reductase beta chain: XB05_15445.
Step 4: dGDP <=> dGTP. ATP + dGDP <=> ADP + dGTP (R01857, EC 2.7.4.6). Catalysed by nucleoside-diphosphate kinase: XB05_05485.
Step 5: New starting compound: CDP <=> dCDP. dCDP + Thioredoxin disulfide + H2O <=> Thioredoxin + CDP (R02024, EC 1.17.4.1). Catalysed by ribonucleoside-diphosphate reductase alpha chain: XB05_15450; ribonucleoside-diphosphate reductase beta chain: XB05_15445.
Step 6: dCDP <=> dCTP. ATP + dCDP <=> ADP + dCTP (R02326, EC 2.7.4.6). Catalysed by nucleoside-diphosphate kinase: XB05_05485.
Step 7: New starting compound: UDP <=> dUDP. dUDP + Thioredoxin disulfide + H2O <=> Thioredoxin + UDP (R02018, EC 1.17.4.1). Catalysed by ribonucleoside-diphosphate reductase alpha chain: XB05_15450; ribonucleoside-diphosphate reductase beta chain: XB05_15445.
Step 8: dUDP <=> dUTP. ATP + dUDP <=> ADP + dUTP (R02331, EC 2.7.4.6). Catalysed by nucleoside-diphosphate kinase: XB05_05485.

Reaction sequence 16:
Step 1: L-Glutamyl-tRNA(Glu) <=> (S)-4-Amino-5-oxopentanoate. Reaction R04109 (XB05_21565), as in step 2 of reaction sequence 8.
Step 2: (S)-4-Amino-5-oxopentanoate <=> 5-Aminolevulinate. Reaction R02272 (XB05_11725), as in step 3 of reaction sequence 8.
Step 3: 5-Aminolevulinate <=> Porphobilinogen. Reaction R00036 (XB05_15305), as in step 4 of reaction sequence 8.
Step 4: Porphobilinogen <=> Hydroxymethylbilane. Reaction R00084 (XB05_20670), as in step 5 of reaction sequence 8.
Step 5: Hydroxymethylbilane <=> Uroporphyrinogen III. Reaction R03165 (XB05_17765), as in step 6 of reaction sequence 8.
Step 6: Uroporphyrinogen III <=> Precorrin 2. 2 S-Adenosyl-L-methionine + Uroporphyrinogen III <=> 2 S-Adenosyl-L-homocysteine + Precorrin 2 (R03194, EC 2.1.1.107). Catalysed by uroporphyrin-III C-methyltransferase / precorrin-2 dehydrogenase / sirohydrochlorin ferrochelatase: XB05_11265; uroporphyrin-III C-methyltransferase: XB05_05610; uroporphyrin-III C-methyltransferase: XB05_17760.
Step 7: Precorrin 2 <=> Sirohydrochlorin. Precorrin 2 + NAD+ <=> Sirohydrochlorin + NADH + H+ (R03947, EC 1.3.1.76). Catalysed by uroporphyrin-III C-methyltransferase / precorrin-2 dehydrogenase / sirohydrochlorin ferrochelatase: XB05_11265; precorrin-2 dehydrogenase: XB05_05575.
Step 8: Sirohydrochlorin <=> Siroheme. Siroheme + 2 H+ <=> Fe2+ + Sirohydrochlorin (R02864, EC 4.99.1.4). Catalysed by uroporphyrin-III C-methyltransferase / precorrin-2 dehydrogenase / sirohydrochlorin ferrochelatase: XB05_11265.

Reaction sequence 17:
Step 1: L-Glutamate <=> N-Acetyl-L-glutamate. Acetyl-CoA + L-Glutamate <=> CoA + N-Acetyl-L-glutamate (R00259, EC 2.3.1.1). Catalysed by bifunctional N-acetylglutamate synthase/kinase: XB05_06820.
Step 2: N-Acetyl-L-glutamate <=> N-Acetyl-L-glutamate 5-phosphate. ATP + N-Acetyl-L-glutamate <=> ADP + N-Acetyl-L-glutamate 5-phosphate (R02649, EC 2.7.2.8). Catalysed by bifunctional N-acetylglutamate synthase/kinase: XB05_06820.
Step 3: N-Acetyl-L-glutamate 5-phosphate <=> N-Acetyl-L-glutamate 5-semialdehyde. N-Acetyl-L-glutamate 5-semialdehyde + Orthophosphate + NADP+ <=> N-Acetyl-L-glutamate 5-phosphate + NADPH + H+ (R03443, EC 1.2.1.38). Catalysed by N-acetyl-gamma-glutamyl-phosphate reductase: XB05_06810.
Step 4: N-Acetyl-L-glutamate 5-semialdehyde <=> N-Acetylornithine. N-Acetylornithine + 2-Oxoglutarate <=> N-Acetyl-L-glutamate 5-semialdehyde + L-Glutamate (R02283, EC 2.6.1.11). Catalysed by acetylornithine/N-succinyldiaminopimelate aminotransferase: XB05_05120, XB05_11775.
Step 5: N-Acetylornithine + Carbamoyl phosphate <=> N-Acetyl-L-citrulline. Carbamoyl phosphate + N-Acetylornithine <=> Orthophosphate + N-Acetyl-L-citrulline (R07245, EC 2.1.3.9). Catalysed by N-acetylornithine carbamoyltransferase: XB05_06835.
Step 6: N-Acetyl-L-citrulline <=> L-Citrulline. N-Acetyl-L-citrulline + H2O <=> Acetate + L-Citrulline (R09107, EC 3.5.1.16). Catalysed by acetylornithine deacetylase: XB05_06825.
Step 7: L-Citrulline + L-Aspartate <=> N-(L-Arginino)succinate. ATP + L-Citrulline + L-Aspartate <=> AMP + Diphosphate + N-(L-Arginino)succinate (R01954, EC 6.3.4.5). Catalysed by argininosuccinate synthase: XB05_06830.
Step 8: N-(L-Arginino)succinate <=> L-Arginine + Fumarate. N-(L-Arginino)succinate <=> Fumarate + L-Arginine (R01086, EC 4.3.2.1). Catalysed by argininosuccinate lyase: XB05_06805.

Reaction sequence 18:
Step 1: GTP <=> Formamidopyrimidine nucleoside triphosphate. Reaction R00428 (XB05_16380, XB05_03965), as in step 1 of reaction sequence 4.
Step 2: Formamidopyrimidine nucleoside triphosphate <=> 2,5-Diaminopyrimidine nucleoside triphosphate. Reaction R05046 (XB05_16380, XB05_03965), as in step 2 of reaction sequence 4.
Step 3: 2,5-Diaminopyrimidine nucleoside triphosphate <=> 2,5-Diamino-6-(5'-triphosphoryl-3',4'-trihydroxy-2'-oxopentyl)-amino-4-oxopyrimidine. Reaction R05048 (XB05_16380, XB05_03965), as in step 3 of reaction sequence 4.
Step 4: 2,5-Diamino-6-(5'-triphosphoryl-3',4'-trihydroxy-2'-oxopentyl)-amino-4-oxopyrimidine <=> 7,8-Dihydroneopterin 3'-triphosphate. Reaction R04639 (XB05_16380, XB05_03965), as in step 4 of reaction sequence 4.
Step 5: 7,8-Dihydroneopterin 3'-triphosphate <=> 6-Carboxy-5,6,7,8-tetrahydropterin. 7,8-Dihydroneopterin 3'-triphosphate + H2O <=> 6-Carboxy-5,6,7,8-tetrahydropterin + Acetaldehyde + Triphosphate (R09959, EC 4.1.2.50). Catalysed by 6-pyruvoyltetrahydropterin/6-carboxytetrahydropterin synthase: XB05_12895.
Step 6: 6-Carboxy-5,6,7,8-tetrahydropterin <=> 7-Carboxy-7-carbaguanine. 6-Carboxy-5,6,7,8-tetrahydropterin <=> 7-Carboxy-7-carbaguanine + Ammonia (R10002, EC 4.3.99.3). Catalysed by 7-carboxy-7-deazaguanine synthase: XB05_10400.
Step 7: 7-Carboxy-7-carbaguanine <=> 7-Cyano-7-carbaguanine. 2 ATP + Ammonia + 7-Carboxy-7-carbaguanine <=> 2 AMP + 2 Diphosphate + 7-Cyano-7-carbaguanine (R09978, EC 6.3.4.20). Catalysed by 7-cyano-7-deazaguanine synthase: XB05_10380.
Step 8: 7-Cyano-7-carbaguanine <=> 7-Aminomethyl-7-carbaguanine. 7-Aminomethyl-7-carbaguanine + 2 NADP+ <=> 7-Cyano-7-carbaguanine + 2 NADPH + 2 H+ (R07605, EC 1.7.1.13). Catalysed by 7-cyano-7-deazaguanine reductase: XB05_14180.

Reaction sequence 19:
Step 1: Oxaloacetate + Propanoyl-CoA <=> 2-Methylcitrate. 2-Methylcitrate + CoA <=> Propanoyl-CoA + Oxaloacetate + H2O (R00931, EC 2.3.3.5). Catalysed by 2-methylcitrate synthase: XB05_00390.
Step 2: 2-Methylcitrate <=> 2-Methyl-trans-aconitate. 2-Methylcitrate <=> 2-Methyl-trans-aconitate + H2O (R11263, EC 4.2.1.117). Catalysed by 2-methylcitrate dehydratase (2-methyl-trans-aconitate forming): XB05_00395.
Step 3: 2-Methyl-trans-aconitate <=> (Z)-But-2-ene-1,2,3-tricarboxylate (R11264, EC 5.3.3.-). Catalysed by 2-methylaconitate isomerase: XB05_00410.
Step 4: (Z)-But-2-ene-1,2,3-tricarboxylate <=> (2S,3R)-3-Hydroxybutane-1,2,3-tricarboxylate. (2S,3R)-3-Hydroxybutane-1,2,3-tricarboxylate <=> (Z)-But-2-ene-1,2,3-tricarboxylate + H2O (R04425, EC 4.2.1.99). Catalysed by aconitate hydratase 2 / 2-methylisocitrate dehydratase: XB05_04530; aconitate hydratase A / 2-methylisocitrate dehydratase: acnA.
Step 5: (2S,3R)-3-Hydroxybutane-1,2,3-tricarboxylate <=> Succinate. (2S,3R)-3-Hydroxybutane-1,2,3-tricarboxylate <=> Pyruvate + Succinate (R00409, EC 4.1.3.30). Catalysed by isocitrate/methylisocitrate lyase: XB05_17990; methylisocitrate lyase: prpB (XB05_00385).
Step 6: Succinate <=> Fumarate. Reaction R02164 (XB05_05975, XB05_05965, XB05_05985, XB05_05980), as in step 8 of reaction sequence 3.
Step 7: Fumarate <=> (S)-Malate. Reaction R01082 (XB05_02300, aspA), as in step 9 of reaction sequence 3.
Step 8: (S)-Malate <=> Oxaloacetate. Reaction R00342 (XB05_21865), as in step 10 of reaction sequence 3.

Reaction sequence 20:
Step 1: Phosphoenolpyruvate + D-Erythrose 4-phosphate <=> 2-Dehydro-3-deoxy-D-arabino-heptonate 7-phosphate. Phosphoenolpyruvate + D-Erythrose 4-phosphate + H2O <=> 2-Dehydro-3-deoxy-D-arabino-heptonate 7-phosphate + Orthophosphate (R01826, EC 2.5.1.54). Catalysed by 3-deoxy-7-phosphoheptulonate synthase: XB05_19700, XB05_21835.
Step 2: 2-Dehydro-3-deoxy-D-arabino-heptonate 7-phosphate <=> 3-Dehydroquinate. 2-Dehydro-3-deoxy-D-arabino-heptonate 7-phosphate <=> 3-Dehydroquinate + Orthophosphate (R03083, EC 4.2.3.4). Catalysed by 3-dehydroquinate synthase: XB05_09795.
Step 3: 3-Dehydroquinate <=> 3-Dehydroshikimate. 3-Dehydroquinate <=> 3-Dehydroshikimate + H2O (R03084, EC 4.2.1.10). Catalysed by 3-dehydroquinate dehydratase I: XB05_15920; 3-dehydroquinate dehydratase II: XB05_19665.
Step 4: 3-Dehydroshikimate <=> Shikimate. Shikimate + NADP+ <=> 3-Dehydroshikimate + NADPH + H+ (R02413, EC 1.1.1.25). Catalysed by shikimate dehydrogenase: XB05_15080.
Step 5: Shikimate <=> Shikimate 3-phosphate. ATP + Shikimate <=> ADP + Shikimate 3-phosphate (R02412, EC 2.7.1.71). Catalysed by shikimate kinase: aroK (XB05_09790).
Step 6: Shikimate 3-phosphate <=> 5-O-(1-Carboxyvinyl)-3-phosphoshikimate. Phosphoenolpyruvate + Shikimate 3-phosphate <=> Orthophosphate + 5-O-(1-Carboxyvinyl)-3-phosphoshikimate (R03460, EC 2.5.1.19). Catalysed by 3-phosphoshikimate 1-carboxyvinyltransferase: XB05_03315.
Step 7: 5-O-(1-Carboxyvinyl)-3-phosphoshikimate <=> Chorismate. 5-O-(1-Carboxyvinyl)-3-phosphoshikimate <=> Chorismate + Orthophosphate (R01714, EC 4.2.3.5). Catalysed by chorismate synthase: XB05_08315.

Reaction sequence 21:
Step 1: D-Fructose 6-phosphate <=> D-Glucosamine 6-phosphate. L-Glutamine + D-Fructose 6-phosphate <=> L-Glutamate + D-Glucosamine 6-phosphate (R00768, EC 2.6.1.16). Catalysed by glutamine---fructose-6-phosphate transaminase (isomerizing): XB05_12995, XB05_20205.
Step 2: D-Glucosamine 6-phosphate <=> alpha-D-Glucosamine 1-phosphate. alpha-D-Glucosamine 1-phosphate <=> D-Glucosamine 6-phosphate (R02060, EC 5.4.2.10). Catalysed by phosphoglucosamine mutase: glmM (XB05_08255).

Name of this pathway: Metabolic pathways - Xanthomonas arboricola
KEGG pathway xar01100
